beta-Alanine Metabolism (SMP0426999)

Organism: Helicobacter pylori J99
Category: Metabolite Pathway / Metabolic
Propagated by homology from SMP0000915

Summary:
Beta-Alanine metabolism starts as a product of aspartate metabolism. Aspartate is decarboxylated by aspartate 1-decarboxylase, releasing carbon dioxide and beta-alanine. Beta-Alanine is then metabolized through a pantothenate synthease resulting in pantothenic acid. Pantothenic acid then undergoes phosphorylation through an ATP-driven pantothenate kinase, resulting in D-4-phosphopantothenate. Pantothenate, vitamin B5, is a precursor for synthesis of 4'-phosphopantetheine moiety of coenzyme A and acyl carrier protein. Plants and microorganisms can synthesize pantothenate de novo, but animals must obtain it from diet. Enzymes of beta-alanine metabolism are targets for anti-microbial drugs.